One subsystem of Rhodosporidium toruloides-GEM_v1.3.0 (SysBioChalmers/MESBcourse), a genome-scale metabolic model of Rhodotorula toruloides NP11: 3 reactions and 3 genes.
The model file names no subsystems; reactions are grouped by the subsystem or pathway that their identifiers have in BiGG, VMH, KEGG or MetaCyc, so a group may be only a fragment of its pathway.

1. dolichyl-phosphate-mannose--protein mannosyltransferase, EC 2.4.1.109
   5657.25 prot_M7XBY2 [cytoplasm] + dolichyl D-mannosyl phosphate [endoplasmic reticulum] => dolichyl phosphate [endoplasmic reticulum] + H+ [endoplasmic reticulum] + mannan [endoplasmic reticulum]
   Genes: RHTO_02130
   MetaNetX MNXR136057
   Note: Included by getModelFromHomology

2. dolichyl-phosphate-mannose--protein mannosyltransferase, EC 2.4.1.109
   4737.63 prot_M7WT33 [cytoplasm] + dolichyl D-mannosyl phosphate [endoplasmic reticulum] => dolichyl phosphate [endoplasmic reticulum] + H+ [endoplasmic reticulum] + mannan [endoplasmic reticulum]
   Genes: RHTO_02306
   MetaNetX MNXR136057
   Note: Included by getModelFromHomology

3. dolichyl-phosphate-mannose--protein mannosyltransferase, EC 2.4.1.109
   5086.34 prot_M7WZY6 [cytoplasm] + dolichyl D-mannosyl phosphate [endoplasmic reticulum] => dolichyl phosphate [endoplasmic reticulum] + H+ [endoplasmic reticulum] + mannan [endoplasmic reticulum]
   Genes: RHTO_07144
   MetaNetX MNXR136057
   Note: Included by getModelFromHomology

Genes: RHTO_02130, RHTO_02306, RHTO_07144

Subsystem: Mannose type O-glycan biosynthesis